One subsystem of Path2Models BMID000000141519, a genome-scale metabolic model of Escherichia coli O103:H2 (strain 12009 / EHEC): 1 reaction.
The model assigns no subsystems; reactions are grouped by the KEGG pathway of their KEGG reaction, so a group may be only a fragment of its pathway. Arrows are two-way because the pipeline did not curate directions.

1. Glycocholate amidohydrolase, EC 3.5.1.24
   glycocholate + H2O <=> glycine + cholate  (intracellular)

Subsystem: Primary bile acid biosynthesis